HepG2_ecModel (SysBioChalmers/EnzymeConstrained_humanModels): Transport (part 65 of 67)
Organism: an organism or community that the file does not name
14305 reactions and 619 genes.
The model file names no subsystems; reactions are grouped by the subsystem or pathway that their identifiers have in BiGG, VMH, KEGG or MetaCyc, so a group may be only a fragment of its pathway.

13869. (reversible) (No6) (HMR_1370_REVNo6)
   2.89352e-08 prot_P21266 [extracellular] + pmet_HMR_1370_REV [cytosol] → GSH [cytosol] + prostaglandin A2 [cytosol]

13870. (reversible) (No7) (HMR_1370_REVNo7)
   2.89352e-08 prot_O14880 [extracellular] + pmet_HMR_1370_REV [cytosol] → GSH [cytosol] + prostaglandin A2 [cytosol]

13871. (reversible) (No8) (HMR_1370_REVNo8)
   2.89352e-08 prot_P78417 [extracellular] + pmet_HMR_1370_REV [cytosol] → GSH [cytosol] + prostaglandin A2 [cytosol]

13872. (reversible) (No9) (HMR_1370_REVNo9)
   2.89352e-08 prot_Q03013 [extracellular] + pmet_HMR_1370_REV [cytosol] → GSH [cytosol] + prostaglandin A2 [cytosol]

13873. (reversible) (No10) (HMR_1370_REVNo10)
   2.89352e-08 prot_O15217 [extracellular] + pmet_HMR_1370_REV [cytosol] → GSH [cytosol] + prostaglandin A2 [cytosol]

13874. (reversible) (No11) (HMR_1370_REVNo11)
   2.89352e-08 prot_Q9Y2Q3 [extracellular] + pmet_HMR_1370_REV [cytosol] → GSH [cytosol] + prostaglandin A2 [cytosol]

13875. (reversible) (No12) (HMR_1370_REVNo12)
   2.89352e-08 prot_P28161 [extracellular] + pmet_HMR_1370_REV [cytosol] → GSH [cytosol] + prostaglandin A2 [cytosol]

13876. (reversible) (No13) (HMR_1370_REVNo13)
   2.89352e-08 prot_P08263 [extracellular] + pmet_HMR_1370_REV [cytosol] → GSH [cytosol] + prostaglandin A2 [cytosol]

13877. (reversible) (No14) (HMR_1370_REVNo14)
   2.89352e-08 prot_P09210 [extracellular] + pmet_HMR_1370_REV [cytosol] → GSH [cytosol] + prostaglandin A2 [cytosol]

13878. (reversible) (No1) (HMR_1379_REVNo1)
   2.89352e-08 prot_P10620 [extracellular] + pmet_HMR_1379_REV [cytosol] → delta-12-prostaglandin J2 [cytosol] + GSH [cytosol]

13879. (reversible) (No2) (HMR_1379_REVNo2)
   2.89352e-08 prot_Q9H4Y5 [extracellular] + pmet_HMR_1379_REV [cytosol] → delta-12-prostaglandin J2 [cytosol] + GSH [cytosol]

13880. (reversible) (No3) (HMR_1379_REVNo3)
   2.89352e-08 prot_Q99735 [extracellular] + pmet_HMR_1379_REV [cytosol] → delta-12-prostaglandin J2 [cytosol] + GSH [cytosol]

13881. (reversible) (No4) (HMR_1379_REVNo4)
   2.89352e-08 prot_O43708 [extracellular] + pmet_HMR_1379_REV [cytosol] → delta-12-prostaglandin J2 [cytosol] + GSH [cytosol]

13882. (reversible) (No5) (HMR_1379_REVNo5)
   2.89352e-08 prot_P09488 [extracellular] + pmet_HMR_1379_REV [cytosol] → delta-12-prostaglandin J2 [cytosol] + GSH [cytosol]

13883. (reversible) (No6) (HMR_1379_REVNo6)
   2.89352e-08 prot_P21266 [extracellular] + pmet_HMR_1379_REV [cytosol] → delta-12-prostaglandin J2 [cytosol] + GSH [cytosol]

13884. (reversible) (No7) (HMR_1379_REVNo7)
   2.89352e-08 prot_O14880 [extracellular] + pmet_HMR_1379_REV [cytosol] → delta-12-prostaglandin J2 [cytosol] + GSH [cytosol]

13885. (reversible) (No8) (HMR_1379_REVNo8)
   2.89352e-08 prot_P78417 [extracellular] + pmet_HMR_1379_REV [cytosol] → delta-12-prostaglandin J2 [cytosol] + GSH [cytosol]

13886. (reversible) (No9) (HMR_1379_REVNo9)
   2.89352e-08 prot_Q03013 [extracellular] + pmet_HMR_1379_REV [cytosol] → delta-12-prostaglandin J2 [cytosol] + GSH [cytosol]

13887. (reversible) (No10) (HMR_1379_REVNo10)
   2.89352e-08 prot_O15217 [extracellular] + pmet_HMR_1379_REV [cytosol] → delta-12-prostaglandin J2 [cytosol] + GSH [cytosol]

13888. (reversible) (No11) (HMR_1379_REVNo11)
   2.89352e-08 prot_Q9Y2Q3 [extracellular] + pmet_HMR_1379_REV [cytosol] → delta-12-prostaglandin J2 [cytosol] + GSH [cytosol]

13889. (reversible) (No12) (HMR_1379_REVNo12)
   2.89352e-08 prot_P28161 [extracellular] + pmet_HMR_1379_REV [cytosol] → delta-12-prostaglandin J2 [cytosol] + GSH [cytosol]

13890. (reversible) (No13) (HMR_1379_REVNo13)
   2.89352e-08 prot_P08263 [extracellular] + pmet_HMR_1379_REV [cytosol] → delta-12-prostaglandin J2 [cytosol] + GSH [cytosol]

13891. (reversible) (No14) (HMR_1379_REVNo14)
   2.89352e-08 prot_P09210 [extracellular] + pmet_HMR_1379_REV [cytosol] → delta-12-prostaglandin J2 [cytosol] + GSH [cytosol]

13892. (reversible) (No1) (HMR_1384_REVNo1)
   2.89352e-08 prot_P10620 [extracellular] + pmet_HMR_1384_REV [cytosol] → 9-deoxy-delta12-PGD2 [cytosol] + GSH [cytosol]

13893. (reversible) (No2) (HMR_1384_REVNo2)
   2.89352e-08 prot_Q9H4Y5 [extracellular] + pmet_HMR_1384_REV [cytosol] → 9-deoxy-delta12-PGD2 [cytosol] + GSH [cytosol]

13894. (reversible) (No3) (HMR_1384_REVNo3)
   2.89352e-08 prot_Q99735 [extracellular] + pmet_HMR_1384_REV [cytosol] → 9-deoxy-delta12-PGD2 [cytosol] + GSH [cytosol]

13895. (reversible) (No4) (HMR_1384_REVNo4)
   2.89352e-08 prot_O43708 [extracellular] + pmet_HMR_1384_REV [cytosol] → 9-deoxy-delta12-PGD2 [cytosol] + GSH [cytosol]

13896. (reversible) (No5) (HMR_1384_REVNo5)
   2.89352e-08 prot_P09488 [extracellular] + pmet_HMR_1384_REV [cytosol] → 9-deoxy-delta12-PGD2 [cytosol] + GSH [cytosol]

13897. (reversible) (No6) (HMR_1384_REVNo6)
   2.89352e-08 prot_P21266 [extracellular] + pmet_HMR_1384_REV [cytosol] → 9-deoxy-delta12-PGD2 [cytosol] + GSH [cytosol]

13898. (reversible) (No7) (HMR_1384_REVNo7)
   2.89352e-08 prot_O14880 [extracellular] + pmet_HMR_1384_REV [cytosol] → 9-deoxy-delta12-PGD2 [cytosol] + GSH [cytosol]

13899. (reversible) (No8) (HMR_1384_REVNo8)
   2.89352e-08 prot_P78417 [extracellular] + pmet_HMR_1384_REV [cytosol] → 9-deoxy-delta12-PGD2 [cytosol] + GSH [cytosol]

13900. (reversible) (No9) (HMR_1384_REVNo9)
   2.89352e-08 prot_Q03013 [extracellular] + pmet_HMR_1384_REV [cytosol] → 9-deoxy-delta12-PGD2 [cytosol] + GSH [cytosol]

13901. (reversible) (No10) (HMR_1384_REVNo10)
   2.89352e-08 prot_O15217 [extracellular] + pmet_HMR_1384_REV [cytosol] → 9-deoxy-delta12-PGD2 [cytosol] + GSH [cytosol]

13902. (reversible) (No11) (HMR_1384_REVNo11)
   2.89352e-08 prot_Q9Y2Q3 [extracellular] + pmet_HMR_1384_REV [cytosol] → 9-deoxy-delta12-PGD2 [cytosol] + GSH [cytosol]

13903. (reversible) (No12) (HMR_1384_REVNo12)
   2.89352e-08 prot_P28161 [extracellular] + pmet_HMR_1384_REV [cytosol] → 9-deoxy-delta12-PGD2 [cytosol] + GSH [cytosol]

13904. (reversible) (No13) (HMR_1384_REVNo13)
   2.89352e-08 prot_P08263 [extracellular] + pmet_HMR_1384_REV [cytosol] → 9-deoxy-delta12-PGD2 [cytosol] + GSH [cytosol]

13905. (reversible) (No14) (HMR_1384_REVNo14)
   2.89352e-08 prot_P09210 [extracellular] + pmet_HMR_1384_REV [cytosol] → 9-deoxy-delta12-PGD2 [cytosol] + GSH [cytosol]

13906. (reversible) (No1) (HMR_1394_REVNo1)
   3.7037e-06 prot_Q15185 [extracellular] + pmet_HMR_1394_REV [cytosol] → prostaglandin E1 [cytosol]

13907. (reversible) (No2) (HMR_1394_REVNo2)
   3.7037e-06 prot_Q9H7Z7 [extracellular] + pmet_HMR_1394_REV [cytosol] → prostaglandin E1 [cytosol]

13908. (reversible) (No1) (HMR_1395_REVNo1)
   0.000213675 prot_O95059 [extracellular] + pmet_HMR_1395_REV [cytosol] → H2O [cytosol] + prostaglandin A1 [cytosol]

13909. (reversible) (No2) (HMR_1395_REVNo2)
   0.000213675 prot_Q96GP6 [extracellular] + pmet_HMR_1395_REV [cytosol] → H2O [cytosol] + prostaglandin A1 [cytosol]

13910. (reversible) (No1) (HMR_1398_REVNo1)
   2.89352e-08 prot_P10620 [extracellular] + pmet_HMR_1398_REV [cytosol] → GSH [cytosol] + prostaglandin A1 [cytosol]

13911. (reversible) (No2) (HMR_1398_REVNo2)
   2.89352e-08 prot_Q9H4Y5 [extracellular] + pmet_HMR_1398_REV [cytosol] → GSH [cytosol] + prostaglandin A1 [cytosol]

13912. (reversible) (No3) (HMR_1398_REVNo3)
   2.89352e-08 prot_Q99735 [extracellular] + pmet_HMR_1398_REV [cytosol] → GSH [cytosol] + prostaglandin A1 [cytosol]

13913. (reversible) (No4) (HMR_1398_REVNo4)
   2.89352e-08 prot_O43708 [extracellular] + pmet_HMR_1398_REV [cytosol] → GSH [cytosol] + prostaglandin A1 [cytosol]

13914. (reversible) (No5) (HMR_1398_REVNo5)
   2.89352e-08 prot_P09488 [extracellular] + pmet_HMR_1398_REV [cytosol] → GSH [cytosol] + prostaglandin A1 [cytosol]

13915. (reversible) (No6) (HMR_1398_REVNo6)
   2.89352e-08 prot_P21266 [extracellular] + pmet_HMR_1398_REV [cytosol] → GSH [cytosol] + prostaglandin A1 [cytosol]

13916. (reversible) (No7) (HMR_1398_REVNo7)
   2.89352e-08 prot_O14880 [extracellular] + pmet_HMR_1398_REV [cytosol] → GSH [cytosol] + prostaglandin A1 [cytosol]

13917. (reversible) (No8) (HMR_1398_REVNo8)
   2.89352e-08 prot_P78417 [extracellular] + pmet_HMR_1398_REV [cytosol] → GSH [cytosol] + prostaglandin A1 [cytosol]

13918. (reversible) (No9) (HMR_1398_REVNo9)
   2.89352e-08 prot_Q03013 [extracellular] + pmet_HMR_1398_REV [cytosol] → GSH [cytosol] + prostaglandin A1 [cytosol]

13919. (reversible) (No10) (HMR_1398_REVNo10)
   2.89352e-08 prot_O15217 [extracellular] + pmet_HMR_1398_REV [cytosol] → GSH [cytosol] + prostaglandin A1 [cytosol]

13920. (reversible) (No11) (HMR_1398_REVNo11)
   2.89352e-08 prot_Q9Y2Q3 [extracellular] + pmet_HMR_1398_REV [cytosol] → GSH [cytosol] + prostaglandin A1 [cytosol]

13921. (reversible) (No12) (HMR_1398_REVNo12)
   2.89352e-08 prot_P28161 [extracellular] + pmet_HMR_1398_REV [cytosol] → GSH [cytosol] + prostaglandin A1 [cytosol]

13922. (reversible) (No13) (HMR_1398_REVNo13)
   2.89352e-08 prot_P08263 [extracellular] + pmet_HMR_1398_REV [cytosol] → GSH [cytosol] + prostaglandin A1 [cytosol]

13923. (reversible) (No14) (HMR_1398_REVNo14)
   2.89352e-08 prot_P09210 [extracellular] + pmet_HMR_1398_REV [cytosol] → GSH [cytosol] + prostaglandin A1 [cytosol]

13924. (reversible) (No1) (HMR_7604_REVNo1)
   0.00469755 prot_Q9Y6K0 [extracellular] + pmet_HMR_7604_REV [cytosol] → 1-alkenyl-2-acylglycerol [cytosol] + CDP-ethanolamine [cytosol]

13925. (reversible) (No2) (HMR_7604_REVNo2)
   0.00469755 prot_Q9C0D9 [extracellular] + pmet_HMR_7604_REV [cytosol] → 1-alkenyl-2-acylglycerol [cytosol] + CDP-ethanolamine [cytosol]

13926. (reversible) (No1) (HMR_1619_REVNo1)
   0.000178148 prot_Q9Y2P5 [extracellular] + pmet_HMR_1619_REV [endoplasmic reticulum] → 3alpha,7alpha,12alpha-trihydroxy-5beta-cholestanate [cytosol]

13927. (reversible) (No2) (HMR_1619_REVNo2)
   0.000231481 prot_O14975 [extracellular] + pmet_HMR_1619_REV [endoplasmic reticulum] → 3alpha,7alpha,12alpha-trihydroxy-5beta-cholestanate [cytosol]

13928. (reversible) (No1) (HMR_1620_REVNo1)
   0.000178148 prot_Q9Y2P5 [extracellular] + pmet_HMR_1620_REV [mitochondria] → 3alpha,7alpha,12alpha-trihydroxy-5beta-cholestanate [cytosol]

13929. (reversible) (No2) (HMR_1620_REVNo2)
   0.000231481 prot_O14975 [extracellular] + pmet_HMR_1620_REV [mitochondria] → 3alpha,7alpha,12alpha-trihydroxy-5beta-cholestanate [cytosol]

13930. (reversible) (No1) (HMR_1684_REVNo1)
   0.00649773 prot_Q8IWW8 [extracellular] + pmet_HMR_1684_REV [cytosol] → 3alpha,7alpha-dihydroxy-5beta-cholestan-26-al [cytosol] + H+ [cytosol] + NADH [cytosol]

13931. (reversible) (No2) (HMR_1684_REVNo2)
   0.000387417 prot_P28332 [extracellular] + pmet_HMR_1684_REV [cytosol] → 3alpha,7alpha-dihydroxy-5beta-cholestan-26-al [cytosol] + H+ [cytosol] + NADH [cytosol]

13932. (reversible) (No3) (HMR_1684_REVNo3)
   1.52877e-07 prot_P11766 [extracellular] + pmet_HMR_1684_REV [cytosol] → 3alpha,7alpha-dihydroxy-5beta-cholestan-26-al [cytosol] + H+ [cytosol] + NADH [cytosol]

13933. (reversible) (No4) (HMR_1684_REVNo4)
   0.000387417 prot_P08319 [extracellular] + pmet_HMR_1684_REV [cytosol] → 3alpha,7alpha-dihydroxy-5beta-cholestan-26-al [cytosol] + H+ [cytosol] + NADH [cytosol]

13934. (reversible) (No1) (HMR_1692_REVNo1)
   1.15741e-06 prot_P51648 [extracellular] + pmet_HMR_1692_REV [cytosol] → 3alpha,7alpha-dihydroxy-5beta-cholestan-26-al [cytosol] + H2O [cytosol] + NAD+ [cytosol]

13935. (reversible) (No2) (HMR_1692_REVNo2)
   1.15741e-06 prot_P05091 [extracellular] + pmet_HMR_1692_REV [cytosol] → 3alpha,7alpha-dihydroxy-5beta-cholestan-26-al [cytosol] + H2O [cytosol] + NAD+ [cytosol]

13936. (reversible) (No3) (HMR_1692_REVNo3)
   1.15741e-06 prot_P30837 [extracellular] + pmet_HMR_1692_REV [cytosol] → 3alpha,7alpha-dihydroxy-5beta-cholestan-26-al [cytosol] + H2O [cytosol] + NAD+ [cytosol]

13937. (reversible) (No4) (HMR_1692_REVNo4)
   1.15741e-06 prot_P49189 [extracellular] + pmet_HMR_1692_REV [cytosol] → 3alpha,7alpha-dihydroxy-5beta-cholestan-26-al [cytosol] + H2O [cytosol] + NAD+ [cytosol]

13938. (reversible) (No5) (HMR_1692_REVNo5)
   1.15741e-06 prot_P49419 [extracellular] + pmet_HMR_1692_REV [cytosol] → 3alpha,7alpha-dihydroxy-5beta-cholestan-26-al [cytosol] + H2O [cytosol] + NAD+ [cytosol]

13939. (reversible) (No1) (HMR_1694_REVNo1)
   1.87688e-05 prot_P09110 [extracellular] + pmet_HMR_1694_REV [mitochondria] → 3alpha,7alpha-dihydroxy-5beta-cholestanate [cytosol]

13940. (reversible) (No2) (HMR_1694_REVNo2)
   1.87688e-05 prot_P55084 [extracellular] + pmet_HMR_1694_REV [mitochondria] → 3alpha,7alpha-dihydroxy-5beta-cholestanate [cytosol]

13941. (reversible) (No3) (HMR_1694_REVNo3)
   1.87688e-05 prot_Q9ULV0 [extracellular] + pmet_HMR_1694_REV [mitochondria] → 3alpha,7alpha-dihydroxy-5beta-cholestanate [cytosol]

13942. (reversible) (No4) (HMR_1694_REVNo4)
   1.87688e-05 prot_P42765 [extracellular] + pmet_HMR_1694_REV [mitochondria] → 3alpha,7alpha-dihydroxy-5beta-cholestanate [cytosol]

13943. (reversible) (No1) (HMR_1726_REVNo1)
   0.000178148 prot_Q9Y2P5 [extracellular] + pmet_HMR_1726_REV [cytosol] → AMP [cytosol] + chenodeoxycholoyl-CoA [cytosol] + PPi [cytosol]

13944. (reversible) (No2) (HMR_1726_REVNo2)
   0.00957854 prot_O14975 [extracellular] + pmet_HMR_1726_REV [cytosol] → AMP [cytosol] + chenodeoxycholoyl-CoA [cytosol] + PPi [cytosol]

13945. (reversible) (No1) (HMR_1727_REVNo1)
   0.000178148 prot_Q9Y2P5 [extracellular] + pmet_HMR_1727_REV [endoplasmic reticulum] → AMP [endoplasmic reticulum] + chenodeoxycholoyl-CoA [endoplasmic reticulum] + PPi [endoplasmic reticulum]

13946. (reversible) (No2) (HMR_1727_REVNo2)
   0.00957854 prot_O14975 [extracellular] + pmet_HMR_1727_REV [endoplasmic reticulum] → AMP [endoplasmic reticulum] + chenodeoxycholoyl-CoA [endoplasmic reticulum] + PPi [endoplasmic reticulum]

13947. (reversible) (No1) (HMR_1813_REVNo1)
   0.0015753 prot_Q9H2F3 [extracellular] + pmet_HMR_1813_REV [endoplasmic reticulum] → 3alpha,7alpha,12alpha,25-tetrahydroxy-5beta-cholestane-24-one [endoplasmic reticulum] + H+ [endoplasmic reticulum] + NADPH [endoplasmic reticulum]

13948. (reversible) (No2) (HMR_1813_REVNo2)
   1.10668e-06 prot_Q13268 [extracellular] + pmet_HMR_1813_REV [endoplasmic reticulum] → 3alpha,7alpha,12alpha,25-tetrahydroxy-5beta-cholestane-24-one [endoplasmic reticulum] + H+ [endoplasmic reticulum] + NADPH [endoplasmic reticulum]

13949. (reversible) (No3) (HMR_1813_REVNo3)
   0.154321 prot_Q8IZV5 [extracellular] + pmet_HMR_1813_REV [endoplasmic reticulum] → 3alpha,7alpha,12alpha,25-tetrahydroxy-5beta-cholestane-24-one [endoplasmic reticulum] + H+ [endoplasmic reticulum] + NADPH [endoplasmic reticulum]

13950. (reversible) (No4) (HMR_1813_REVNo4)
   1.10668e-06 prot_Q8N4T8 [extracellular] + pmet_HMR_1813_REV [endoplasmic reticulum] → 3alpha,7alpha,12alpha,25-tetrahydroxy-5beta-cholestane-24-one [endoplasmic reticulum] + H+ [endoplasmic reticulum] + NADPH [endoplasmic reticulum]

13951. (reversible) (No5) (HMR_1813_REVNo5)
   1.10668e-06 prot_Q13363 [extracellular] + pmet_HMR_1813_REV [endoplasmic reticulum] → 3alpha,7alpha,12alpha,25-tetrahydroxy-5beta-cholestane-24-one [endoplasmic reticulum] + H+ [endoplasmic reticulum] + NADPH [endoplasmic reticulum]

13952. (reversible) (No6) (HMR_1813_REVNo6)
   1.10668e-06 prot_Q8NBN7 [extracellular] + pmet_HMR_1813_REV [endoplasmic reticulum] → 3alpha,7alpha,12alpha,25-tetrahydroxy-5beta-cholestane-24-one [endoplasmic reticulum] + H+ [endoplasmic reticulum] + NADPH [endoplasmic reticulum]

13953. (reversible) (No7) (HMR_1813_REVNo7)
   0.000548246 prot_Q9BUT1 [extracellular] + pmet_HMR_1813_REV [endoplasmic reticulum] → 3alpha,7alpha,12alpha,25-tetrahydroxy-5beta-cholestane-24-one [endoplasmic reticulum] + H+ [endoplasmic reticulum] + NADPH [endoplasmic reticulum]

13954. (reversible) (No8) (HMR_1813_REVNo8)
   1.10668e-06 prot_Q7Z5J1 [extracellular] + pmet_HMR_1813_REV [endoplasmic reticulum] → 3alpha,7alpha,12alpha,25-tetrahydroxy-5beta-cholestane-24-one [endoplasmic reticulum] + H+ [endoplasmic reticulum] + NADPH [endoplasmic reticulum]

13955. (reversible) (No9) (HMR_1813_REVNo9)
   1.10668e-06 prot_P80365 [extracellular] + pmet_HMR_1813_REV [endoplasmic reticulum] → 3alpha,7alpha,12alpha,25-tetrahydroxy-5beta-cholestane-24-one [endoplasmic reticulum] + H+ [endoplasmic reticulum] + NADPH [endoplasmic reticulum]

13956. (reversible) (No10) (HMR_1813_REVNo10)
   1.10668e-06 prot_Q9NZC7 [extracellular] + pmet_HMR_1813_REV [endoplasmic reticulum] → 3alpha,7alpha,12alpha,25-tetrahydroxy-5beta-cholestane-24-one [endoplasmic reticulum] + H+ [endoplasmic reticulum] + NADPH [endoplasmic reticulum]

13957. (reversible) (No11) (HMR_1813_REVNo11)
   0.000182749 prot_Q04828 [extracellular] + pmet_HMR_1813_REV [endoplasmic reticulum] → 3alpha,7alpha,12alpha,25-tetrahydroxy-5beta-cholestane-24-one [endoplasmic reticulum] + H+ [endoplasmic reticulum] + NADPH [endoplasmic reticulum]

13958. (reversible) (No12) (HMR_1813_REVNo12)
   9.812e-07 prot_P11766 [extracellular] + pmet_HMR_1813_REV [endoplasmic reticulum] → 3alpha,7alpha,12alpha,25-tetrahydroxy-5beta-cholestane-24-one [endoplasmic reticulum] + H+ [endoplasmic reticulum] + NADPH [endoplasmic reticulum]

13959. (reversible) (No13) (HMR_1813_REVNo13)
   1.10668e-06 prot_O60218 [extracellular] + pmet_HMR_1813_REV [endoplasmic reticulum] → 3alpha,7alpha,12alpha,25-tetrahydroxy-5beta-cholestane-24-one [endoplasmic reticulum] + H+ [endoplasmic reticulum] + NADPH [endoplasmic reticulum]

13960. (reversible) (No14) (HMR_1813_REVNo14)
   4.78927e-05 prot_Q8NBQ5 [extracellular] + pmet_HMR_1813_REV [endoplasmic reticulum] → 3alpha,7alpha,12alpha,25-tetrahydroxy-5beta-cholestane-24-one [endoplasmic reticulum] + H+ [endoplasmic reticulum] + NADPH [endoplasmic reticulum]

13961. (reversible) (No15) (HMR_1813_REVNo15)
   1.10668e-06 prot_P17516 [extracellular] + pmet_HMR_1813_REV [endoplasmic reticulum] → 3alpha,7alpha,12alpha,25-tetrahydroxy-5beta-cholestane-24-one [endoplasmic reticulum] + H+ [endoplasmic reticulum] + NADPH [endoplasmic reticulum]

13962. (reversible) (No16) (HMR_1813_REVNo16)
   4.78927e-05 prot_Q92506 [extracellular] + pmet_HMR_1813_REV [endoplasmic reticulum] → 3alpha,7alpha,12alpha,25-tetrahydroxy-5beta-cholestane-24-one [endoplasmic reticulum] + H+ [endoplasmic reticulum] + NADPH [endoplasmic reticulum]

13963. (reversible) (No17) (HMR_1813_REVNo17)
   4.78927e-05 prot_C9JRZ8 [extracellular] + pmet_HMR_1813_REV [endoplasmic reticulum] → 3alpha,7alpha,12alpha,25-tetrahydroxy-5beta-cholestane-24-one [endoplasmic reticulum] + H+ [endoplasmic reticulum] + NADPH [endoplasmic reticulum]

13964. (reversible) (No18) (HMR_1813_REVNo18)
   1.10668e-06 prot_Q9HBH5 [extracellular] + pmet_HMR_1813_REV [endoplasmic reticulum] → 3alpha,7alpha,12alpha,25-tetrahydroxy-5beta-cholestane-24-one [endoplasmic reticulum] + H+ [endoplasmic reticulum] + NADPH [endoplasmic reticulum]

13965. (reversible) (No1) (HMR_1832_REVNo1)
   0.000178148 prot_Q9Y2P5 [extracellular] + pmet_HMR_1832_REV [cytosol] → 3alpha,12alpha-dihydroxy-5beta-cholanate [cytosol] + ATP [cytosol] + CoA [cytosol]

13966. (reversible) (No2) (HMR_1832_REVNo2)
   0.000231481 prot_O14975 [extracellular] + pmet_HMR_1832_REV [cytosol] → 3alpha,12alpha-dihydroxy-5beta-cholanate [cytosol] + ATP [cytosol] + CoA [cytosol]

13967. (reversible) (No1) (HMR_1833_REVNo1)
   0.000178148 prot_Q9Y2P5 [extracellular] + pmet_HMR_1833_REV [endoplasmic reticulum] → 3alpha,12alpha-dihydroxy-5beta-cholanate [endoplasmic reticulum] + ATP [endoplasmic reticulum] + CoA [endoplasmic reticulum]

13968. (reversible) (No2) (HMR_1833_REVNo2)
   0.000231481 prot_O14975 [extracellular] + pmet_HMR_1833_REV [endoplasmic reticulum] → 3alpha,12alpha-dihydroxy-5beta-cholanate [endoplasmic reticulum] + ATP [endoplasmic reticulum] + CoA [endoplasmic reticulum]

13969. (reversible) (No1) (HMR_4257_REVNo1)
   5.15358e-06 prot_Q96T66 [extracellular] + pmet_HMR_4257_REV [cytosol] → ATP [cytosol] + nicotinate ribonucleotide [cytosol]

13970. (reversible) (No2) (HMR_4257_REVNo2)
   5.15358e-06 prot_Q9HAN9 [extracellular] + pmet_HMR_4257_REV [cytosol] → ATP [cytosol] + nicotinate ribonucleotide [cytosol]

13971. (reversible) (No1) (HMR_4730_REVNo1)
   0.000131027 prot_Q9H999 [extracellular] + pmet_HMR_4730_REV [cytosol] → (R)-4-phosphopantothenoyl-cysteine [cytosol] + ADP [cytosol]

13972. (reversible) (No2) (HMR_4730_REVNo2)
   0.000131027 prot_Q9BZ23 [extracellular] + pmet_HMR_4730_REV [cytosol] → (R)-4-phosphopantothenoyl-cysteine [cytosol] + ADP [cytosol]

13973. (reversible) (No3) (HMR_4730_REVNo3)
   0.000131027 prot_Q8TE04 [extracellular] + pmet_HMR_4730_REV [cytosol] → (R)-4-phosphopantothenoyl-cysteine [cytosol] + ADP [cytosol]

13974. (reversible) (No4) (HMR_4730_REVNo4)
   0.000131027 prot_Q9NVE7 [extracellular] + pmet_HMR_4730_REV [cytosol] → (R)-4-phosphopantothenoyl-cysteine [cytosol] + ADP [cytosol]

13975. (reversible) (No1) (HMR_4731_REVNo1)
   0.000131027 prot_Q9H999 [extracellular] + pmet_HMR_4731_REV [mitochondria] → (R)-4-phosphopantothenoyl-cysteine [mitochondria] + ADP [mitochondria]

13976. (No1) (HMR_4733No1)
   (R)-4-phosphopantothenoyl-cysteine [mitochondria] + 9.57854e-05 prot_Q96CD2 [extracellular] → CO2 [mitochondria] + phosphopantetheine [mitochondria]
   Genes: PPCDC

13977. (reversible) (No2) (HMR_4731_REVNo2)
   0.000131027 prot_Q9BZ23 [extracellular] + pmet_HMR_4731_REV [mitochondria] → (R)-4-phosphopantothenoyl-cysteine [mitochondria] + ADP [mitochondria]

13978. (reversible) (No3) (HMR_4731_REVNo3)
   0.000131027 prot_Q8TE04 [extracellular] + pmet_HMR_4731_REV [mitochondria] → (R)-4-phosphopantothenoyl-cysteine [mitochondria] + ADP [mitochondria]

13979. (reversible) (No4) (HMR_4731_REVNo4)
   0.000131027 prot_Q9NVE7 [extracellular] + pmet_HMR_4731_REV [mitochondria] → (R)-4-phosphopantothenoyl-cysteine [mitochondria] + ADP [mitochondria]

13980. (reversible) (No1) (HMR_4332_REVNo1)
   5.44662e-06 prot_Q86XF0 [extracellular] + pmet_HMR_4332_REV [cytosol] → dihydrofolate [cytosol] + H+ [cytosol] + NADH [cytosol]

13981. (reversible) (No2) (HMR_4332_REVNo2)
   5.44662e-06 prot_P00374 [extracellular] + pmet_HMR_4332_REV [cytosol] → dihydrofolate [cytosol] + H+ [cytosol] + NADH [cytosol]

13982. (reversible) (No1) (HMR_4333_REVNo1)
   5.44662e-06 prot_Q86XF0 [extracellular] + pmet_HMR_4333_REV [cytosol] → dihydrofolate [cytosol] + H+ [cytosol] + NADPH [cytosol]

13983. (reversible) (No2) (HMR_4333_REVNo2)
   5.44662e-06 prot_P00374 [extracellular] + pmet_HMR_4333_REV [cytosol] → dihydrofolate [cytosol] + H+ [cytosol] + NADPH [cytosol]

13984. (reversible) (No1) (HMR_4335_REVNo1)
   5.44662e-06 prot_Q86XF0 [extracellular] + pmet_HMR_4335_REV [mitochondria] → dihydrofolate [mitochondria] + H+ [mitochondria] + NADPH [mitochondria]

13985. (reversible) (No2) (HMR_4335_REVNo2)
   5.44662e-06 prot_P00374 [extracellular] + pmet_HMR_4335_REV [mitochondria] → dihydrofolate [mitochondria] + H+ [mitochondria] + NADPH [mitochondria]

13986. (reversible) (No1) (HMR_4440_REVNo1)
   2.07297e-06 prot_P13995 [extracellular] + pmet_HMR_4440_REV [mitochondria] → 5,10-methenyl-THF [mitochondria] + NADH [mitochondria]

13987. (reversible) (No2) (HMR_4440_REVNo2)
   2.07297e-06 prot_Q8WWY3 [extracellular] + pmet_HMR_4440_REV [mitochondria] → 5,10-methenyl-THF [mitochondria] + NADH [mitochondria]

13988. (reversible) (No3) (HMR_4440_REVNo3)
   2.07297e-06 prot_Q9H903 [extracellular] + pmet_HMR_4440_REV [mitochondria] → 5,10-methenyl-THF [mitochondria] + NADH [mitochondria]

13989. (reversible) (No1) (HMR_4505_REVNo1)
   2.07297e-06 prot_P13995 [extracellular] + pmet_HMR_4505_REV [mitochondria] → 10-formyl-THF [mitochondria] + H+ [mitochondria]

13990. (reversible) (No2) (HMR_4505_REVNo2)
   1.73611e-05 prot_Q6UB35 [extracellular] + pmet_HMR_4505_REV [mitochondria] → 10-formyl-THF [mitochondria] + H+ [mitochondria]

13991. (reversible) (No3) (HMR_4505_REVNo3)
   2.07297e-06 prot_Q9H903 [extracellular] + pmet_HMR_4505_REV [mitochondria] → 10-formyl-THF [mitochondria] + H+ [mitochondria]

13992. (reversible) (No1) (HMR_4654_REVNo1)
   5.44662e-06 prot_Q86XF0 [extracellular] + pmet_HMR_4654_REV [cytosol] → folate [cytosol] + H+ [cytosol] + NADH [cytosol]

13993. (reversible) (No2) (HMR_4654_REVNo2)
   5.44662e-06 prot_P00374 [extracellular] + pmet_HMR_4654_REV [cytosol] → folate [cytosol] + H+ [cytosol] + NADH [cytosol]

13994. (reversible) (No1) (HMR_4655_REVNo1)
   5.44662e-06 prot_Q86XF0 [extracellular] + pmet_HMR_4655_REV [cytosol] → folate [cytosol] + H+ [cytosol] + NADPH [cytosol]

13995. (reversible) (No2) (HMR_4655_REVNo2)
   5.44662e-06 prot_P00374 [extracellular] + pmet_HMR_4655_REV [cytosol] → folate [cytosol] + H+ [cytosol] + NADPH [cytosol]

13996. (reversible) (No1) (HMR_4539_REVNo1)
   1.15741e-05 prot_Q9H0N5 [extracellular] + pmet_HMR_4539_REV [cytosol] → 4alpha-hydroxytetrahydrobiopterin [cytosol]

13997. (reversible) (No2) (HMR_4539_REVNo2)
   1.15741e-05 prot_P61457 [extracellular] + pmet_HMR_4539_REV [cytosol] → 4alpha-hydroxytetrahydrobiopterin [cytosol]

13998. (reversible) (No1) (HMR_4540_REVNo1)
   1.15741e-05 prot_Q9H0N5 [extracellular] + pmet_HMR_4540_REV [nucleus] → 4alpha-hydroxytetrahydrobiopterin [nucleus]

13999. (reversible) (No2) (HMR_4540_REVNo2)
   1.15741e-05 prot_P61457 [extracellular] + pmet_HMR_4540_REV [nucleus] → 4alpha-hydroxytetrahydrobiopterin [nucleus]

14000. (reversible) (No1) (HMR_4541_REVNo1)
   1.15741e-05 prot_Q9H0N5 [extracellular] + pmet_HMR_4541_REV [cytosol] → O2-4a-cyclic-tetrahydrobiopterin [cytosol]

14001. (reversible) (No2) (HMR_4541_REVNo2)
   1.15741e-05 prot_P61457 [extracellular] + pmet_HMR_4541_REV [cytosol] → O2-4a-cyclic-tetrahydrobiopterin [cytosol]

14002. (reversible) (No1) (HMR_4542_REVNo1)
   1.15741e-05 prot_Q9H0N5 [extracellular] + pmet_HMR_4542_REV [nucleus] → O2-4a-cyclic-tetrahydrobiopterin [nucleus]

14003. (reversible) (No2) (HMR_4542_REVNo2)
   1.15741e-05 prot_P61457 [extracellular] + pmet_HMR_4542_REV [nucleus] → O2-4a-cyclic-tetrahydrobiopterin [nucleus]

14004. (reversible) (No1) (HMR_4543_REVNo1)
   1.15741e-05 prot_Q9H0N5 [extracellular] + pmet_HMR_4543_REV [cytosol] → 4alpha-hydroxytetrahydrobiopterin [cytosol]

14005. (reversible) (No2) (HMR_4543_REVNo2)
   1.15741e-05 prot_P61457 [extracellular] + pmet_HMR_4543_REV [cytosol] → 4alpha-hydroxytetrahydrobiopterin [cytosol]

14006. (reversible) (No1) (HMR_4544_REVNo1)
   1.15741e-05 prot_Q9H0N5 [extracellular] + pmet_HMR_4544_REV [nucleus] → 4alpha-hydroxytetrahydrobiopterin [nucleus]

14007. (reversible) (No2) (HMR_4544_REVNo2)
   1.15741e-05 prot_P61457 [extracellular] + pmet_HMR_4544_REV [nucleus] → 4alpha-hydroxytetrahydrobiopterin [nucleus]

14008. (reversible) (No1) (HMR_6638_REVNo1)
   2.24014e-09 prot_Q92781 [extracellular] + pmet_HMR_6638_REV [cytosol] → 11-cis-retinal [cytosol] + H+ [cytosol] + NADH [cytosol]

14009. (reversible) (No2) (HMR_6638_REVNo2)
   1.52877e-07 prot_Q6PKH6 [extracellular] + pmet_HMR_6638_REV [cytosol] → 11-cis-retinal [cytosol] + H+ [cytosol] + NADH [cytosol]

14010. (reversible) (No1) (HMR_6644_REVNo1)
   2.24014e-09 prot_Q92781 [extracellular] + pmet_HMR_6644_REV [cytosol] → 9-cis-retinal [cytosol] + H+ [cytosol] + NADH [cytosol]

14011. (No1) (HMR_6653No1)
   9-cis-retinal [cytosol] + H+ [cytosol] + NADPH [cytosol] + O2 [cytosol] + 2.17865e-05 prot_P05177 [extracellular] → 4-OH-9-cis-retinal [cytosol] + H2O [cytosol] + NADP+ [cytosol]
   Genes: CYP1A2

14012. (No1) (HMR_6655No1)
   4-OH-9-cis-retinal [cytosol] + NADPH [cytosol] + O2 [cytosol] + 2.17865e-05 prot_P05177 [extracellular] → 4-oxo-9-cis-retinal [cytosol] + H+ [cytosol] + H2O [cytosol] + NADP+ [cytosol]
   Genes: CYP1A2

14013. (reversible) (No2) (HMR_6644_REVNo2)
   1.52877e-07 prot_Q6PKH6 [extracellular] + pmet_HMR_6644_REV [cytosol] → 9-cis-retinal [cytosol] + H+ [cytosol] + NADH [cytosol]

14014. (reversible) (No1) (HMR_6652_REVNo1)
   0.00396825 prot_O94788 [extracellular] + pmet_HMR_6652_REV [endoplasmic reticulum] → 9-cis-retinal [endoplasmic reticulum] + H2O [endoplasmic reticulum] + NAD+ [endoplasmic reticulum]

14015. (No1) (HMR_6654No1)
   9-cis-retinal [endoplasmic reticulum] + H+ [endoplasmic reticulum] + NADPH [endoplasmic reticulum] + O2 [endoplasmic reticulum] + 2.17865e-05 prot_P05177 [extracellular] → 4-OH-9-cis-retinal [endoplasmic reticulum] + H2O [endoplasmic reticulum] + NADP+ [endoplasmic reticulum]
   Genes: CYP1A2

14016. (No1) (HMR_6656No1)
   4-OH-9-cis-retinal [endoplasmic reticulum] + NADPH [endoplasmic reticulum] + O2 [endoplasmic reticulum] + 2.17865e-05 prot_P05177 [extracellular] → 4-oxo-9-cis-retinal [endoplasmic reticulum] + H+ [endoplasmic reticulum] + H2O [endoplasmic reticulum] + NADP+ [endoplasmic reticulum]
   Genes: CYP1A2

14017. (reversible) (No2) (HMR_6652_REVNo2)
   0.00396825 prot_P00352 [extracellular] + pmet_HMR_6652_REV [endoplasmic reticulum] → 9-cis-retinal [endoplasmic reticulum] + H2O [endoplasmic reticulum] + NAD+ [endoplasmic reticulum]

14018. (reversible) (No1) (HMR_6668_REVNo1)
   1.93992e-07 prot_P36537 [extracellular] + pmet_HMR_6668_REV [cytosol] → 4-oxo-9-cis-retinoate [cytosol] + UDP-glucuronate [cytosol]

14019. (reversible) (No2) (HMR_6668_REVNo2)
   1.93992e-07 prot_Q6UWM9 [extracellular] + pmet_HMR_6668_REV [cytosol] → 4-oxo-9-cis-retinoate [cytosol] + UDP-glucuronate [cytosol]

14020. (reversible) (No3) (HMR_6668_REVNo3)
   1.93992e-07 prot_P16662 [extracellular] + pmet_HMR_6668_REV [cytosol] → 4-oxo-9-cis-retinoate [cytosol] + UDP-glucuronate [cytosol]

14021. (reversible) (No4) (HMR_6668_REVNo4)
   1.93992e-07 prot_P22309 [extracellular] + pmet_HMR_6668_REV [cytosol] → 4-oxo-9-cis-retinoate [cytosol] + UDP-glucuronate [cytosol]

14022. (reversible) (No1) (HMR_6671_REVNo1)
   0.031746 prot_Q96PD7 [extracellular] + pmet_HMR_6671_REV [cytosol] → 11-cis-retinol [cytosol] + palmitoyl-CoA [cytosol]

14023. (reversible) (No2) (HMR_6671_REVNo2)
   0.031746 prot_O75907 [extracellular] + pmet_HMR_6671_REV [cytosol] → 11-cis-retinol [cytosol] + palmitoyl-CoA [cytosol]

14024. (reversible) (No1) (HMR_6674_REVNo1)
   0.00396825 prot_O94788 [extracellular] + pmet_HMR_6674_REV [endoplasmic reticulum] → 13-cis-retinal [endoplasmic reticulum] + H2O [endoplasmic reticulum] + NAD+ [endoplasmic reticulum]

14025. (No1) (HMR_6678No1)
   13-cis-retinal [endoplasmic reticulum] + H+ [endoplasmic reticulum] + NADPH [endoplasmic reticulum] + O2 [endoplasmic reticulum] + 1.17702e-05 prot_O43174 [extracellular] → 4-OH-13-cis-retinal [endoplasmic reticulum] + H2O [endoplasmic reticulum] + NADP+ [endoplasmic reticulum]
   Genes: CYP26A1

14026. (reversible) (No2) (HMR_6674_REVNo2)
   0.00396825 prot_P00352 [extracellular] + pmet_HMR_6674_REV [endoplasmic reticulum] → 13-cis-retinal [endoplasmic reticulum] + H2O [endoplasmic reticulum] + NAD+ [endoplasmic reticulum]

14027. (reversible) (No1) (HMR_6675_REVNo1)
   0.00396825 prot_O94788 [extracellular] + pmet_HMR_6675_REV [cytosol] → 13-cis-retinal [cytosol] + H2O [cytosol] + NAD+ [cytosol]

14028. (No1) (HMR_6677No1)
   13-cis-retinal [cytosol] + H+ [cytosol] + NADPH [cytosol] + O2 [cytosol] + 1.17702e-05 prot_O43174 [extracellular] → 4-OH-13-cis-retinal [cytosol] + H2O [cytosol] + NADP+ [cytosol]
   Genes: CYP26A1

14029. (No1) (HMR_8710No1)
   13-cis-retinal [cytosol] + H+ [cytosol] + NADH [cytosol] + 2.24014e-09 prot_Q92781 [extracellular] → 13-cis-retinol [cytosol] + NAD+ [cytosol]
   Genes: RDH5

14030. (reversible) (No1) (HMR_8710_REVNo1)
   13-cis-retinol [cytosol] + NAD+ [cytosol] + 2.24014e-09 prot_Q92781 [extracellular] → 13-cis-retinal [cytosol] + H+ [cytosol] + NADH [cytosol]
   Genes: RDH5

14031. (reversible) (No2) (HMR_6675_REVNo2)
   0.00396825 prot_P00352 [extracellular] + pmet_HMR_6675_REV [cytosol] → 13-cis-retinal [cytosol] + H2O [cytosol] + NAD+ [cytosol]

14032. (reversible) (No1) (HMR_6676_REVNo1)
   0.00396825 prot_O94788 [extracellular] + pmet_HMR_6676_REV [endoplasmic reticulum] → 13-cis-retinal [endoplasmic reticulum] + H2O [endoplasmic reticulum] + NAD+ [endoplasmic reticulum]

14033. (reversible) (No2) (HMR_6676_REVNo2)
   0.00396825 prot_P00352 [extracellular] + pmet_HMR_6676_REV [endoplasmic reticulum] → 13-cis-retinal [endoplasmic reticulum] + H2O [endoplasmic reticulum] + NAD+ [endoplasmic reticulum]

14034. (reversible) (No1) (HMR_8709_REVNo1)
   2.24014e-09 prot_Q92781 [extracellular] + pmet_HMR_8709_REV [cytosol] → 11-cis-retinal [cytosol] + H+ [cytosol] + NADPH [cytosol]

14035. (reversible) (No2) (HMR_8709_REVNo2)
   1.10668e-06 prot_Q6PKH6 [extracellular] + pmet_HMR_8709_REV [cytosol] → 11-cis-retinal [cytosol] + H+ [cytosol] + NADPH [cytosol]

14036. (reversible) (No1) (HMR_8615_REVNo1)
   9.33393e-07 prot_Q96EY8 [extracellular] + pmet_HMR_8615_REV [mitochondria] → ATP [mitochondria] + cob(II)alamin [mitochondria] + H+ [mitochondria]

14037. (reversible) (No2) (HMR_8615_REVNo2)
   2.12044e-06 prot_Q8IVH4 [extracellular] + pmet_HMR_8615_REV [mitochondria] → ATP [mitochondria] + cob(II)alamin [mitochondria] + H+ [mitochondria]

14038. (reversible) (No1) (HMR_8616_REVNo1)
   9.33393e-07 prot_Q96EY8 [extracellular] + pmet_HMR_8616_REV [mitochondria] → ATP [mitochondria] + cob(I)alamin [mitochondria] + H+ [cytosol]

14039. (reversible) (No2) (HMR_8616_REVNo2)
   2.12044e-06 prot_Q8IVH4 [extracellular] + pmet_HMR_8616_REV [mitochondria] → ATP [mitochondria] + cob(I)alamin [mitochondria] + H+ [cytosol]

14040. (reversible) (No1) (HMR_6995_REVNo1)
   2.02758e-07 prot_P10620 [extracellular] + pmet_HMR_6995_REV [cytosol] → 4,5-dihydro-4-hydroxy-5-S-glutathionyl-benzo[a]pyrene [cytosol]

14041. (reversible) (No2) (HMR_6995_REVNo2)
   2.02758e-07 prot_Q9H4Y5 [extracellular] + pmet_HMR_6995_REV [cytosol] → 4,5-dihydro-4-hydroxy-5-S-glutathionyl-benzo[a]pyrene [cytosol]

14042. (reversible) (No3) (HMR_6995_REVNo3)
   2.02758e-07 prot_Q99735 [extracellular] + pmet_HMR_6995_REV [cytosol] → 4,5-dihydro-4-hydroxy-5-S-glutathionyl-benzo[a]pyrene [cytosol]

14043. (reversible) (No4) (HMR_6995_REVNo4)
   2.02758e-07 prot_P09488 [extracellular] + pmet_HMR_6995_REV [cytosol] → 4,5-dihydro-4-hydroxy-5-S-glutathionyl-benzo[a]pyrene [cytosol]

14044. (reversible) (No5) (HMR_6995_REVNo5)
   2.02758e-07 prot_P21266 [extracellular] + pmet_HMR_6995_REV [cytosol] → 4,5-dihydro-4-hydroxy-5-S-glutathionyl-benzo[a]pyrene [cytosol]

14045. (reversible) (No6) (HMR_6995_REVNo6)
   2.02758e-07 prot_O14880 [extracellular] + pmet_HMR_6995_REV [cytosol] → 4,5-dihydro-4-hydroxy-5-S-glutathionyl-benzo[a]pyrene [cytosol]

14046. (reversible) (No7) (HMR_6995_REVNo7)
   2.02758e-07 prot_P78417 [extracellular] + pmet_HMR_6995_REV [cytosol] → 4,5-dihydro-4-hydroxy-5-S-glutathionyl-benzo[a]pyrene [cytosol]

14047. (reversible) (No8) (HMR_6995_REVNo8)
   2.02758e-07 prot_Q03013 [extracellular] + pmet_HMR_6995_REV [cytosol] → 4,5-dihydro-4-hydroxy-5-S-glutathionyl-benzo[a]pyrene [cytosol]

14048. (reversible) (No9) (HMR_6995_REVNo9)
   2.02758e-07 prot_O15217 [extracellular] + pmet_HMR_6995_REV [cytosol] → 4,5-dihydro-4-hydroxy-5-S-glutathionyl-benzo[a]pyrene [cytosol]

14049. (reversible) (No10) (HMR_6995_REVNo10)
   2.02758e-07 prot_Q9Y2Q3 [extracellular] + pmet_HMR_6995_REV [cytosol] → 4,5-dihydro-4-hydroxy-5-S-glutathionyl-benzo[a]pyrene [cytosol]

14050. (reversible) (No11) (HMR_6995_REVNo11)
   2.02758e-07 prot_P28161 [extracellular] + pmet_HMR_6995_REV [cytosol] → 4,5-dihydro-4-hydroxy-5-S-glutathionyl-benzo[a]pyrene [cytosol]

14051. (reversible) (No12) (HMR_6995_REVNo12)
   2.02758e-07 prot_P08263 [extracellular] + pmet_HMR_6995_REV [cytosol] → 4,5-dihydro-4-hydroxy-5-S-glutathionyl-benzo[a]pyrene [cytosol]

14052. (reversible) (No13) (HMR_6995_REVNo13)
   2.02758e-07 prot_P09210 [extracellular] + pmet_HMR_6995_REV [cytosol] → 4,5-dihydro-4-hydroxy-5-S-glutathionyl-benzo[a]pyrene [cytosol]

14053. (reversible) (No1) (HMR_7019_REVNo1)
   2.26943e-06 prot_P20815 [extracellular] + pmet_HMR_7019_REV [cytosol] → aflatoxin M1 [cytosol] + H+ [cytosol] + NADPH [cytosol] + O2 [cytosol]

14054. (reversible) (No2) (HMR_7019_REVNo2)
   2.26943e-06 prot_P04798 [extracellular] + pmet_HMR_7019_REV [cytosol] → aflatoxin M1 [cytosol] + H+ [cytosol] + NADPH [cytosol] + O2 [cytosol]

14055. (reversible) (No3) (HMR_7019_REVNo3)
   2.26943e-06 prot_P24462 [extracellular] + pmet_HMR_7019_REV [cytosol] → aflatoxin M1 [cytosol] + H+ [cytosol] + NADPH [cytosol] + O2 [cytosol]

14056. (reversible) (No1) (HMR_7048_REVNo1)
   2.26943e-06 prot_P20815 [extracellular] + pmet_HMR_7048_REV [cytosol] → bromobenzene [cytosol] + H+ [cytosol] + NADPH [cytosol] + O2 [cytosol]

14057. (reversible) (No2) (HMR_7048_REVNo2)
   2.26943e-06 prot_P04798 [extracellular] + pmet_HMR_7048_REV [cytosol] → bromobenzene [cytosol] + H+ [cytosol] + NADPH [cytosol] + O2 [cytosol]

14058. (reversible) (No3) (HMR_7048_REVNo3)
   2.26943e-06 prot_P24462 [extracellular] + pmet_HMR_7048_REV [cytosol] → bromobenzene [cytosol] + H+ [cytosol] + NADPH [cytosol] + O2 [cytosol]

14059. (reversible) (No1) (HMR_5406_REVNo1)
   6.61376e-11 prot_Q16790 [extracellular] + pmet_HMR_5406_REV [cytosol] → CO2 [cytosol] + H2O [cytosol]

14060. (reversible) (No2) (HMR_5406_REVNo2)
   6.61376e-11 prot_Q9ULX7 [extracellular] + pmet_HMR_5406_REV [cytosol] → CO2 [cytosol] + H2O [cytosol]

14061. (reversible) (No3) (HMR_5406_REVNo3)
   6.61376e-11 prot_Q13564 [extracellular] + pmet_HMR_5406_REV [cytosol] → CO2 [cytosol] + H2O [cytosol]

14062. (reversible) (No4) (HMR_5406_REVNo4)
   6.61376e-11 prot_Q8WTZ4 [extracellular] + pmet_HMR_5406_REV [cytosol] → CO2 [cytosol] + H2O [cytosol]

14063. (reversible) (No5) (HMR_5406_REVNo5)
   6.61376e-11 prot_P35218 [extracellular] + pmet_HMR_5406_REV [cytosol] → CO2 [cytosol] + H2O [cytosol]

14064. (reversible) (No6) (HMR_5406_REVNo6)
   6.61376e-11 prot_Q8N1Q1 [extracellular] + pmet_HMR_5406_REV [cytosol] → CO2 [cytosol] + H2O [cytosol]

14065. (reversible) (No1) (HMR_8751_REVNo1)
   6.61376e-11 prot_Q8WTZ4 [extracellular] + pmet_HMR_8751_REV [mitochondria] → CO2 [mitochondria] + H2O [mitochondria]

14066. (reversible) (No2) (HMR_8751_REVNo2)
   6.61376e-11 prot_P35218 [extracellular] + pmet_HMR_8751_REV [mitochondria] → CO2 [mitochondria] + H2O [mitochondria]

14067. (reversible) (No1) (HMR_0155_REVNo1)
   6.34196e-06 prot_P05413 [extracellular] + pmet_HMR_0155_REV [cytosol] → butyrate [extracellular]